A KEGG organism pathway
Organism: Sphingorhabdus sp. SMR4y (Prokaryotes > Bacteria > Alphaproteobacteria > Sphingorhabdus)
Derived from the reference map by orthology, which does not show that the pathway is active here.

## Reactions
- O-1-Alk-1-enyl-2-acyl-sn-glycero-3-phosphoethanolamine => 1-(1-Alkenyl)-sn-glycero-3-phosphoethanolamine. O-1-Alk-1-enyl-2-acyl-sn-glycero-3-phosphoethanolamine + H2O <=> 1-(1-Alkenyl)-sn-glycero-3-phosphoethanolamine + Carboxylate (R07379, EC 3.1.1.4). Catalysed by TAG lipase / steryl ester hydrolase / phospholipase A2 / LPA acyltransferase: SPHFLASMR4Y_01153.
- 1-Radyl-2-acyl-sn-glycero-3-phosphocholine => 1-Organyl-2-lyso-sn-glycero-3-phosphocholine. 1-Radyl-2-acyl-sn-glycero-3-phosphocholine + H2O <=> 1-Organyl-2-lyso-sn-glycero-3-phosphocholine + Carboxylate (R07387, EC 3.1.1.4). Catalysed by TAG lipase / steryl ester hydrolase / phospholipase A2 / LPA acyltransferase: SPHFLASMR4Y_01153.

This pathway is Ether lipid metabolism - Sphingorhabdus sp. SMR4y.
KEGG pathway sfla00565
Class: Metabolism > Lipid metabolism
